De Novo Triacylglycerol Biosynthesis TG(16:1(9Z)/22:0/22:2(13Z,16Z)) (SMP0021272, PW022147)

Organism: Homo sapiens
Category: Metabolite Pathway / Metabolic

Summary:
A triglyceride (TG, triacylglycerol, TAG, or triacylglyceride) is an ester derived from glycerol and three fatty acids. Triglycerides are the main constituents of body fat in humans and other animals, as well as vegetable fat. They are also present in the blood to enable the bidirectional transference of adipose fat and blood glucose from the liver, and are a major component of human skin oils. (Wikipedia) De novo biosynthesis of triglycerides is also known as the phosphatidic acid pathway, and it is mainly associated with the liver and adipose tissue. All membrane-localized enzymes are coloured dark green in the image. First, dihydroxyacetone phosphate (or glycerone phosphate) from glycolysis is used by the cytosolic enzyme glycerol-3-phosphate dehydrogenase [NAD(+)] to synthesize sn-glycerol 3-phosphate. Second, the mitochondrial outer membrane enzyme glycerol-3-phosphate acyltransferase esterifies an acyl-group to the sn-1 position of sn-glycerol 3-phosphate to form 1-acyl-sn-glycerol 3-phosphate (lysophosphatidic acid or LPA). The next three steps are localized to the endoplasmic reticulum membrane. The enzyme 1-acyl-sn-glycerol-3-phosphate acyltransferase converts LPA into phosphatidic acid (1,2-diacyl-sn-glycerol 3-phosphate) by esterifying an acyl-group to the sn-2 position of the glycerol backbone. Next, magnesium-dependent phosphatidate phosphatase catalyzes the conversion of phosphatidic acid into diacylglycerol. Last, the enzyme diacylglycerol O-acyltransferase synthesizes triacylglycerol from diacylglycerol and a fatty acyl-CoA.

Proteins:
Glycerol-3-phosphate acyltransferase 1, mitochondrial (GPAM, Q9HCL2); Glycerol-3-phosphate dehydrogenase [NAD(+)], cytoplasmic (GPD1, P21695); 1-acyl-sn-glycerol-3-phosphate acyltransferase alpha (AGPAT1, Q99943); Diacylglycerol O-acyltransferase 1 (DGAT1, O75907); Phosphatidate phosphatase LPIN1 (LPIN1, Q14693)

Metabolites:
Coenzyme A; DG(16:1(9Z)/22:0/0:0); Dihydroxyacetone phosphate; Docosadienoyl-CoA; Docosanoyl-CoA; Glycerol 3-phosphate; Hydrogen Ion; LPA(16:1(9Z)/0:0); NAD; NADH; PA(16:1(9Z)/22:0); Palmitoleyl-CoA; Phosphate; TG(16:1(9Z)/22:0/22:2(13Z,16Z)); Water

Steps:
1. NADH + Dihydroxyacetone phosphate + Hydrogen Ion => NAD + Glycerol 3-phosphate; enzyme: Glycerol-3-phosphate dehydrogenase [NAD(+)], cytoplasmic (GPD1)
2. Palmitoleyl-CoA + Glycerol 3-phosphate => Coenzyme A + LPA(16:1(9Z)/0:0); enzyme: Glycerol-3-phosphate acyltransferase 1, mitochondrial (GPAM)
3. LPA(16:1(9Z)/0:0) + Docosanoyl-CoA => Coenzyme A + PA(16:1(9Z)/22:0); enzyme: 1-acyl-sn-glycerol-3-phosphate acyltransferase alpha (AGPAT1)
4. Water + PA(16:1(9Z)/22:0) => DG(16:1(9Z)/22:0/0:0) + Phosphate; enzyme: Phosphatidate phosphatase LPIN1 (LPIN1)
5. DG(16:1(9Z)/22:0/0:0) + Docosadienoyl-CoA => Coenzyme A + TG(16:1(9Z)/22:0/22:2(13Z,16Z)); enzyme: Diacylglycerol O-acyltransferase 1 (DGAT1)

Linked pathways:
Glycolysis via Dihydroxyacetone phosphate

References:
PMID 18238778, PMID 21873652, PMID 16214399, PMID 8944226, PMID 24549054, PMID 7772607, PMID 14702039, PMID 17974005